Pathway: Biosynthesis of cofactors - Methylovirgula ligni (part 1 of 2)
KEGG pathway mlg01240
Organism: Methylovirgula ligni (Prokaryotes > Bacteria > Alphaproteobacteria > Methylovirgula)
The steps and any description are KEGG's general ones. This genome's genes are matched to them by orthology.
Class: Pathway map

[Cobalamin biosynthesis, aerobic, uroporphyrinogen III => precorrin 2 => cobyrinate a,c-diamide (module M00925, complete in this genome)]
(1) Uroporphyrinogen III => Precorrin 2. 2 S-Adenosyl-L-methionine + Uroporphyrinogen III <=> 2 S-Adenosyl-L-homocysteine + Precorrin 2 (R03194, EC 2.1.1.107). Catalysed by uroporphyrin-III C-methyltransferase / precorrin-2 dehydrogenase / sirohydrochlorin ferrochelatase: CWB41_09015; uroporphyrin-III C-methyltransferase: cobA (CWB41_07390).
(2) Precorrin 2 => Precorrin 3A. S-Adenosyl-L-methionine + Precorrin 2 <=> S-Adenosyl-L-homocysteine + Precorrin 3A + H+ (R03948, EC 2.1.1.130). Catalysed by precorrin-2/cobalt-factor-2 C20-methyltransferase: CWB41_06645.
(3) Precorrin 3A => Precorrin 3B. Precorrin 3A + Oxygen + NADH + H+ <=> Precorrin 3B + NAD+ + H2O (R05217, EC 1.14.13.83). Catalysed by precorrin-3B synthase: cobG (CWB41_06655).
(4) Precorrin 3B => Precorrin 4. S-Adenosyl-L-methionine + Precorrin 3B <=> S-Adenosyl-L-homocysteine + Precorrin 4 (R05180, EC 2.1.1.131). Catalysed by precorrin-3B C17-methyltransferase / cobalt-factor III methyltransferase: cobJ (CWB41_06640).
(5) Precorrin 4 => Precorrin 5. S-Adenosyl-L-methionine + Precorrin 4 <=> S-Adenosyl-L-homocysteine + Precorrin 5 (R05181, EC 2.1.1.133). Catalysed by precorrin-4/cobalt-precorrin-4 C11-methyltransferase: cobM (CWB41_06620).
(6) Precorrin 5 => Precorrin 6X. Precorrin 6X + Acetate + S-Adenosyl-L-homocysteine <=> Precorrin 5 + S-Adenosyl-L-methionine + H2O (R05219, EC 2.1.1.152). Catalysed by precorrin-6A synthase: CWB41_06605.
(7) Precorrin 6X => Precorrin 6Y. Precorrin 6Y + NADP+ <=> Precorrin 6X + NADPH + H+ (R05150, EC 1.3.1.54). Catalysed by precorrin-6A/cobalt-precorrin-6A reductase: CWB41_06635.
(8) Precorrin 6Y => Precorrin 8X. 2 S-Adenosyl-L-methionine + Precorrin 6Y <=> 2 S-Adenosyl-L-homocysteine + Precorrin 8X + CO2 (R05149, EC 2.1.1.132). Catalysed by precorrin-6B C5,15-methyltransferase / cobalt-precorrin-6B C5,C15-methyltransferase: CWB41_06630.
(9) Precorrin 8X <=> Hydrogenobyrinate (R05177, EC 5.4.99.61). Catalysed by precorrin-8X/cobalt-precorrin-8 methylmutase: CWB41_06650.
(10) Hydrogenobyrinate => Hydrogenobyrinate a,c diamide. Hydrogenobyrinate + 2 L-Glutamine + 2 ATP + 2 H2O <=> Hydrogenobyrinate a,c diamide + 2 Orthophosphate + 2 L-Glutamate + 2 ADP (R05224, EC 6.3.5.9). Catalysed by cobyrinic acid a,c-diamide synthase: CWB41_06615.
(11) Hydrogenobyrinate a,c diamide => Cob(II)yrinate a,c diamide. Hydrogenobyrinate a,c diamide + Cobalt ion + ATP + H2O <=> Cob(II)yrinate a,c diamide + Orthophosphate + ADP + H+ (R05227, EC 6.6.1.2). Catalysed by cobaltochelatase CobN: CWB41_06660; cobaltochelatase CobS: cobS (CWB41_05180); cobaltochelatase CobT: cobT (CWB41_05170).

[Pyrimidine ribonucleotide biosynthesis, UMP => UDP/UTP,CDP/CTP (module M00052, complete in this genome)]
(1) UMP <=> UDP. ATP + UMP <=> ADP + UDP (R00158, EC 2.7.4.22). Catalysed by uridylate kinase: CWB41_12610.
(2) UDP <=> UTP. ATP + UDP <=> ADP + UTP (R00156, EC 2.7.4.6). Catalysed by nucleoside-diphosphate kinase: CWB41_13635.
(3) UTP => CTP. ATP + UTP + Ammonia <=> ADP + Orthophosphate + CTP (R00571, EC 6.3.4.2). Catalysed by CTP synthase: CWB41_14430. Alternatively: ATP + UTP + L-Glutamine + H2O <=> ADP + Orthophosphate + CTP + L-Glutamate (R00573, EC 6.3.4.2). Catalysed by CTP synthase: CWB41_14430.
(4) CTP <=> CDP. ATP + CDP <=> ADP + CTP (R00570, EC 2.7.4.6). Catalysed by nucleoside-diphosphate kinase: CWB41_13635.

[NAD biosynthesis, aspartate => quinolinate => NAD (module M00115, complete in this genome)]
(1) L-Aspartate => Iminoaspartate. L-Aspartate + Oxygen <=> Iminoaspartate + Hydrogen peroxide (R00481, EC 1.4.3.16). Catalysed by L-aspartate oxidase: CWB41_02210.
(2) Iminoaspartate => Quinolinate. Quinolinate + 2 H2O + Orthophosphate <=> Iminoaspartate + Glycerone phosphate (R04292, EC 2.5.1.72). Catalysed by quinolinate synthase: CWB41_02205.
(3) Quinolinate => Nicotinate D-ribonucleotide. Nicotinate D-ribonucleotide + Diphosphate + CO2 <=> Quinolinate + 5-Phospho-alpha-D-ribose 1-diphosphate (R03348, EC 2.4.2.19). Catalysed by nicotinate-nucleotide pyrophosphorylase (carboxylating): CWB41_02215.
(4) Nicotinate D-ribonucleotide => Deamino-NAD+. ATP + Nicotinate D-ribonucleotide <=> Diphosphate + Deamino-NAD+ (R03005, EC 2.7.7.18). Catalysed by nicotinate-nucleotide adenylyltransferase: CWB41_02510.
(5) Deamino-NAD+ => NAD+. ATP + Deamino-NAD+ + L-Glutamine + H2O <=> AMP + Diphosphate + NAD+ + L-Glutamate (R00257, EC 6.3.5.1). Catalysed by NAD+ synthase (glutamine-hydrolysing): CWB41_09475.

[Coenzyme A biosynthesis, pantothenate => CoA (module M00120, complete in this genome)]
(1) Pantothenate => D-4'-Phosphopantothenate. ATP + Pantothenate <=> ADP + D-4'-Phosphopantothenate (R03018, EC 2.7.1.33). Catalysed by type I pantothenate kinase: CWB41_02035.
(2) D-4'-Phosphopantothenate => (R)-4'-Phosphopantothenoyl-L-cysteine. CTP + D-4'-Phosphopantothenate + L-Cysteine <=> CMP + Diphosphate + (R)-4'-Phosphopantothenoyl-L-cysteine (R04231, EC 6.3.2.5). Catalysed by phosphopantothenoylcysteine decarboxylase / phosphopantothenate---cysteine ligase: coaBC (CWB41_02065).
(3) (R)-4'-Phosphopantothenoyl-L-cysteine => Pantetheine 4'-phosphate. (R)-4'-Phosphopantothenoyl-L-cysteine <=> Pantetheine 4'-phosphate + CO2 (R03269, EC 4.1.1.36). Catalysed by phosphopantothenoylcysteine decarboxylase / phosphopantothenate---cysteine ligase: coaBC.
(4) Pantetheine 4'-phosphate => Dephospho-CoA. ATP + Pantetheine 4'-phosphate <=> Diphosphate + Dephospho-CoA (R03035, EC 2.7.7.3). Catalysed by pantetheine-phosphate adenylyltransferase: CWB41_15195.
(5) Dephospho-CoA => CoA. ATP + Dephospho-CoA <=> ADP + CoA (R00130, EC 2.7.1.24). Catalysed by dephospho-CoA kinase: CWB41_05120.

[Biotin biosynthesis, pimeloyl-ACP/CoA => biotin (module M00123, complete in this genome)]
(1) Pimeloyl-[acyl-carrier protein] => 8-Amino-7-oxononanoate. Pimeloyl-[acyl-carrier protein] + L-Alanine <=> 8-Amino-7-oxononanoate + Acyl-carrier protein + CO2 (R10124, EC 2.3.1.47). Catalysed by 8-amino-7-oxononanoate synthase: CWB41_00245, CWB41_15320.
(2) New starting compound: Pimeloyl-CoA => 8-Amino-7-oxononanoate. Pimeloyl-CoA + L-Alanine <=> 8-Amino-7-oxononanoate + CoA + CO2 (R03210, EC 2.3.1.47). Catalysed by 8-amino-7-oxononanoate synthase: CWB41_00245, CWB41_15320.
(3) 8-Amino-7-oxononanoate => 7,8-Diaminononanoate. S-Adenosyl-L-methionine + 8-Amino-7-oxononanoate <=> S-Adenosyl-4-methylthio-2-oxobutanoate + 7,8-Diaminononanoate (R03231, EC 2.6.1.62). Catalysed by adenosylmethionine---8-amino-7-oxononanoate aminotransferase: CWB41_15315.
(4) 7,8-Diaminononanoate => Dethiobiotin. ATP + 7,8-Diaminononanoate + CO2 <=> ADP + Orthophosphate + Dethiobiotin (R03182, EC 6.3.3.3). Catalysed by dethiobiotin synthetase: bioD (CWB41_15325).
(5) Dethiobiotin => Biotin. Dethiobiotin + Sulfur donor + 2 S-Adenosyl-L-methionine + 2 e- + 2 H+ <=> Biotin + 2 L-Methionine + 2 5'-Deoxyadenosine (R01078, EC 2.8.1.6). Catalysed by biotin synthase: bioB (CWB41_08870).

[Molybdenum cofactor biosynthesis, GTP => molybdenum cofactor (module M00880, complete in this genome)]
(1) GTP => (8S)-3',8-Cyclo-7,8-dihydroguanosine 5'-triphosphate. GTP + S-Adenosyl-L-methionine + Reduced acceptor <=> (8S)-3',8-Cyclo-7,8-dihydroguanosine 5'-triphosphate + 5'-Deoxyadenosine + L-Methionine + Acceptor (R09394, EC 4.1.99.22). Catalysed by GTP 3',8-cyclase: CWB41_12045.
(2) (8S)-3',8-Cyclo-7,8-dihydroguanosine 5'-triphosphate => Precursor Z. (8S)-3',8-Cyclo-7,8-dihydroguanosine 5'-triphosphate + H2O <=> Precursor Z + Diphosphate (R11372, EC 4.6.1.17). Catalysed by cyclic pyranopterin monophosphate synthase: moaC (CWB41_14485).
(3) Precursor Z => Molybdopterin. Precursor Z + 2 Thiocarboxy-[sulfur-carrier protein] <=> Molybdopterin + 2 Sulfur-carrier protein (R09395, EC 2.8.1.12). Catalysed by molybdopterin synthase catalytic subunit: CWB41_03040.
(4) Molybdopterin => Adenylated molybdopterin. ATP + Molybdopterin <=> Diphosphate + Adenylated molybdopterin (R09726, EC 2.7.7.75). Catalysed by molybdopterin adenylyltransferase: CWB41_01020.
(5) Adenylated molybdopterin => Molybdoenzyme molybdenum cofactor. Adenylated molybdopterin + Molybdate <=> Molybdoenzyme molybdenum cofactor + AMP + H2O (R09735, EC 2.10.1.1). Catalysed by molybdopterin molybdotransferase: CWB41_14490.

[Adenine ribonucleotide biosynthesis, IMP => ADP,ATP (module M00049, complete in this genome)]
(1) IMP => N6-(1,2-Dicarboxyethyl)-AMP. GTP + IMP + L-Aspartate <=> GDP + Orthophosphate + N6-(1,2-Dicarboxyethyl)-AMP (R01135, EC 6.3.4.4). Catalysed by adenylosuccinate synthase: CWB41_02575.
(2) N6-(1,2-Dicarboxyethyl)-AMP => AMP. N6-(1,2-Dicarboxyethyl)-AMP <=> Fumarate + AMP (R01083, EC 4.3.2.2). Catalysed by adenylosuccinate lyase: CWB41_00470.
(3) AMP => ADP. ATP + AMP <=> 2 ADP (R00127, EC 2.7.4.3). Catalysed by adenylate kinase: CWB41_15630.
(4) ADP => ATP. ATP + NDP <=> ADP + Nucleoside triphosphate (R00331, EC 2.7.4.6). Catalysed by nucleoside-diphosphate kinase: CWB41_13635.

[C1-unit interconversion, prokaryotes (module M00140, complete in this genome)]
(1) Tetrahydrofolate => 5,10-Methylenetetrahydrofolate. 5,10-Methylenetetrahydrofolate + Glycine + H2O <=> Tetrahydrofolate + L-Serine (R00945, EC 2.1.2.1). Catalysed by glycine hydroxymethyltransferase: glyA (CWB41_10305).
(2) 5,10-Methylenetetrahydrofolate <=> 5,10-Methenyltetrahydrofolate. 5,10-Methylenetetrahydrofolate + NADP+ <=> 5,10-Methenyltetrahydrofolate + NADPH (R01220, EC 1.5.1.5). Catalysed by methylenetetrahydrofolate/methylenetetrahydromethanopterin dehydrogenase (NADP+): CWB41_15800.
(3) 5,10-Methenyltetrahydrofolate <=> 10-Formyltetrahydrofolate. 5,10-Methenyltetrahydrofolate + H2O <=> 10-Formyltetrahydrofolate + H+ (R01655, EC 3.5.4.9). Catalysed by methenyltetrahydrofolate cyclohydrolase: CWB41_15795.
(4) 10-Formyltetrahydrofolate => Tetrahydrofolate. Tetrahydrofolate + Formate + ATP <=> ADP + Orthophosphate + 10-Formyltetrahydrofolate (R00943, EC 6.3.4.3). Catalysed by formate--tetrahydrofolate ligase: CWB41_14880.

[Lipoic acid biosynthesis, plants and bacteria, octanoyl-ACP => dihydrolipoyl-E2/H (module M00881, complete in this genome)]
(1) Octanoyl-[acp] => [Lipoyl-carrier protein E2]-N6-octanoyl-L-lysine. Octanoyl-[acp] + Lipoyl-carrier protein E2 <=> [Lipoyl-carrier protein E2]-N6-octanoyl-L-lysine + Acyl-carrier protein (R12427, EC 2.3.1.181). Catalysed by lipoyl(octanoyl) transferase: CWB41_13140.
(2) [Lipoyl-carrier protein E2]-N6-octanoyl-L-lysine => Enzyme N6-(dihydrolipoyl)lysine. [Lipoyl-carrier protein E2]-N6-octanoyl-L-lysine + [Fe-S] cluster scaffold protein carrying a [4Fe-4S]2+ cluster + 2 S-Adenosyl-L-methionine + 2 Reduced [2Fe-2S] ferredoxin + 8 H+ <=> Enzyme N6-(dihydrolipoyl)lysine + [Fe-S] cluster scaffold protein + 2 Hydrogen sulfide + 4 Fe2+ + 2 L-Methionine + 2 5'-Deoxyadenosine + 2 Oxidized [2Fe-2S] ferredoxin (R12423, EC 2.8.1.8). Catalysed by lipoyl synthase: lipA (CWB41_04230), lipA (CWB41_14355).
(3) From the substrate of step 1: Octanoyl-[acp] => [Glycine cleavage system H]-N6-octanoyl-L-lysine. Octanoyl-[acp] + Glycine cleavage system H <=> [Glycine cleavage system H]-N6-octanoyl-L-lysine + Acyl-carrier protein (R12428, EC 2.3.1.181). Catalysed by lipoyl(octanoyl) transferase: CWB41_13140.
(4) [Glycine cleavage system H]-N6-octanoyl-L-lysine => Dihydrolipoylprotein. [Glycine cleavage system H]-N6-octanoyl-L-lysine + [Fe-S] cluster scaffold protein carrying a [4Fe-4S]2+ cluster + 2 S-Adenosyl-L-methionine + 2 Reduced [2Fe-2S] ferredoxin + 8 H+ <=> Dihydrolipoylprotein + [Fe-S] cluster scaffold protein + 2 Hydrogen sulfide + 4 Fe2+ + 2 L-Methionine + 2 5'-Deoxyadenosine + 2 Oxidized [2Fe-2S] ferredoxin (R12424, EC 2.8.1.8). Catalysed by lipoyl synthase: lipA.

[Glutathione biosynthesis, glutamate => glutathione (module M00118, complete in this genome)]
(1) L-Glutamate => gamma-L-Glutamyl-L-cysteine. ATP + L-Glutamate + L-Cysteine <=> ADP + Orthophosphate + gamma-L-Glutamyl-L-cysteine (R00894, EC 6.3.2.2). Catalysed by glutamate---cysteine ligase: CWB41_15090.
(2) gamma-L-Glutamyl-L-cysteine => Glutathione. ATP + gamma-L-Glutamyl-L-cysteine + Glycine <=> ADP + Orthophosphate + Glutathione (R00497, EC 6.3.2.3). Catalysed by glutathione synthase: CWB41_04050.

[Cobalamin biosynthesis, anaerobic, uroporphyrinogen III => sirohydrochlorin => cobyrinate a,c-diamide (module M00924, partly present)]
(1) Uroporphyrinogen III => Precorrin 2. Reaction R03194 (CWB41_09015, cobA), as in step 1 of module M00925.
(2) Precorrin 2 => Sirohydrochlorin. Precorrin 2 + NAD+ <=> Sirohydrochlorin + NADH + H+ (R03947, EC 1.3.1.76). Catalysed by uroporphyrin-III C-methyltransferase / precorrin-2 dehydrogenase / sirohydrochlorin ferrochelatase: CWB41_09015.
(3) Sirohydrochlorin => Cobalt-sirohydrochlorin. Reaction R05807. No gene is listed for this step.
(4) Cobalt-sirohydrochlorin => Cobalt-factor III. Cobalt-sirohydrochlorin + S-Adenosyl-L-methionine <=> Cobalt-factor III + S-Adenosyl-L-homocysteine (R05808, EC 2.1.1.151). Catalysed by precorrin-2/cobalt-factor-2 C20-methyltransferase: CWB41_06645.
(5) Cobalt-factor III => Cobalt-precorrin 4. S-Adenosyl-L-methionine + Cobalt-factor III + Reduced acceptor <=> S-Adenosyl-L-homocysteine + Cobalt-precorrin 4 + Acceptor (R11580, EC 2.1.1.272). Catalysed by precorrin-3B C17-methyltransferase / cobalt-factor III methyltransferase: cobJ.
(6) Cobalt-precorrin 4 => Cobalt-precorrin 5A. Cobalt-precorrin 4 + S-Adenosyl-L-methionine <=> Cobalt-precorrin 5A + S-Adenosyl-L-homocysteine (R05810, EC 2.1.1.271). Catalysed by precorrin-4/cobalt-precorrin-4 C11-methyltransferase: cobM.
(7) Cobalt-precorrin 5A => Cobalt-precorrin 5B. Cobalt-precorrin 5A + H2O <=> Cobalt-precorrin 5B + Acetaldehyde (R07772, EC 3.7.1.12). Catalysed by cobalt-precorrin 5A hydrolase: CWB41_06625.
(8) Cobalt-precorrin 5B => Cobalt-precorrin 6. Reaction R07773. No gene is listed for this step.
(9) Cobalt-precorrin 6 => Cobalt-dihydro-precorrin 6. Cobalt-precorrin 6 + NADH + H+ <=> Cobalt-dihydro-precorrin 6 + NAD+ (R05812, EC 1.3.1.106). Catalysed by precorrin-6A/cobalt-precorrin-6A reductase: CWB41_06635.
(10) Cobalt-dihydro-precorrin 6 => Cobalt-precorrin 7. Cobalt-dihydro-precorrin 6 + S-Adenosyl-L-methionine <=> Cobalt-precorrin 7 + S-Adenosyl-L-homocysteine + CO2 (R07774, EC 2.1.1.196). Catalysed by precorrin-6B C5,15-methyltransferase / cobalt-precorrin-6B C5,C15-methyltransferase: CWB41_06630.
(11) Cobalt-precorrin 7 => Cobalt-precorrin 8. Cobalt-precorrin 7 + S-Adenosyl-L-methionine <=> Cobalt-precorrin 8 + S-Adenosyl-L-homocysteine (R07775, EC 2.1.1.289). Catalysed by precorrin-6B C5,15-methyltransferase / cobalt-precorrin-6B C5,C15-methyltransferase: CWB41_06630.
(12) Cobalt-precorrin 8 <=> Cobyrinate (R05814, EC 5.4.99.60). Catalysed by precorrin-8X/cobalt-precorrin-8 methylmutase: CWB41_06650.
(13) Cobyrinate => Cob(II)yrinate a,c diamide. Cobyrinate + 2 L-Glutamine + 2 ATP + 2 H2O <=> Cob(II)yrinate a,c diamide + 2 L-Glutamate + 2 ADP + 2 Orthophosphate (R05815, EC 6.3.5.11). Catalysed by cobyrinic acid a,c-diamide synthase: CWB41_06615.

[Heme biosynthesis, plants and bacteria, glutamate => heme (module M00121, partly present)]
(1) L-Glutamate => L-Glutamyl-tRNA(Glu). tRNA(Glu) + L-Glutamate + ATP <=> L-Glutamyl-tRNA(Glu) + Diphosphate + AMP (R05578, EC 6.1.1.17). Catalysed by glutamyl-tRNA synthetase: CWB41_00750, CWB41_11420.
(2) L-Glutamyl-tRNA(Glu) => (S)-4-Amino-5-oxopentanoate. Reaction R04109. No gene is listed for this step.
(3) (S)-4-Amino-5-oxopentanoate => 5-Aminolevulinate. Reaction R02272. No gene is listed for this step.
(4) 5-Aminolevulinate => Porphobilinogen. 2 5-Aminolevulinate <=> Porphobilinogen + 2 H2O (R00036, EC 4.2.1.24). Catalysed by porphobilinogen synthase: CWB41_10280.
(5) Porphobilinogen => Hydroxymethylbilane. 4 Porphobilinogen + H2O <=> Hydroxymethylbilane + 4 Ammonia (R00084, EC 2.5.1.61). Catalysed by hydroxymethylbilane synthase: CWB41_03860.
(6) Hydroxymethylbilane => Uroporphyrinogen III. Hydroxymethylbilane <=> Uroporphyrinogen III + H2O (R03165, EC 4.2.1.75). Catalysed by uroporphyrinogen-III synthase: CWB41_03855, CWB41_08290.
(7) Uroporphyrinogen III => Coproporphyrinogen III. Uroporphyrinogen III <=> Coproporphyrinogen III + 4 CO2 (R03197, EC 4.1.1.37). Catalysed by uroporphyrinogen decarboxylase: CWB41_05100.
(8) Coproporphyrinogen III => Protoporphyrinogen IX. Coproporphyrinogen III + Oxygen <=> Protoporphyrinogen IX + 2 CO2 + 2 H2O (R03220, EC 1.3.3.3). Catalysed by coproporphyrinogen III oxidase: CWB41_04475. Alternatively: Coproporphyrinogen III + 2 S-Adenosyl-L-methionine <=> Protoporphyrinogen IX + 2 CO2 + 2 L-Methionine + 2 5'-Deoxyadenosine (R06895, EC 1.3.98.3). Catalysed by oxygen-independent coproporphyrinogen III oxidase: hemN (CWB41_00365).
(9) Protoporphyrinogen IX => Protoporphyrin. Protoporphyrinogen IX + 3 Acceptor <=> Protoporphyrin + 3 Reduced acceptor (R12605, EC 1.3.99.-). Catalysed by protoporphyrinogen IX oxidase: CWB41_05095.
(10) Protoporphyrin => Heme. Protoporphyrin + Fe2+ <=> Heme + 2 H+ (R00310, EC 4.98.1.1). Catalysed by protoporphyrin/coproporphyrin ferrochelatase: CWB41_01375.

[Cobalamin biosynthesis, cobyrinate a,c-diamide => cobalamin (module M00122, partly present)]
(1) Cob(II)yrinate a,c diamide => Adenosyl cobyrinate a,c diamide. 2 ATP + 2 Cob(II)yrinate a,c diamide + [Reduced NADPH---hemoprotein reductase] <=> 2 Triphosphate + 2 Adenosyl cobyrinate a,c diamide + [Oxidized NADPH---hemoprotein reductase] (R12184, EC 2.5.1.17). Catalysed by cob(I)alamin adenosyltransferase: CWB41_06420; cob(I)alamin adenosyltransferase: cobO (CWB41_06670).
(2) Adenosyl cobyrinate a,c diamide => Adenosyl cobyrinate hexaamide. Adenosyl cobyrinate a,c diamide + 4 L-Glutamine + 4 ATP + 4 H2O <=> Adenosyl cobyrinate hexaamide + 4 L-Glutamate + 4 Orthophosphate + 4 ADP (R05225, EC 6.3.5.10). Catalysed by adenosylcobyric acid synthase: CWB41_06675.
(3) Adenosyl cobyrinate hexaamide => Adenosyl cobinamide. ATP + Adenosyl cobyrinate hexaamide + (R)-1-Aminopropan-2-ol <=> ADP + Orthophosphate + Adenosyl cobinamide (R07302, EC 6.3.1.10). Catalysed by cobalamin biosynthesis protein CobC: CWB41_06610; adenosylcobinamide-phosphate synthase: cobD (CWB41_06680).
(4) Adenosyl cobinamide => Adenosyl cobinamide phosphate. Adenosyl cobinamide + ATP <=> Adenosyl cobinamide phosphate + ADP (R05221, EC 2.7.1.156). Catalysed by adenosylcobinamide kinase / adenosylcobinamide-phosphate guanylyltransferase: CWB41_06275. Alternatively: Adenosyl cobinamide + GTP <=> Adenosyl cobinamide phosphate + GDP (R06558, EC 2.7.1.156). Catalysed by adenosylcobinamide kinase / adenosylcobinamide-phosphate guanylyltransferase: CWB41_06275.
  Alternative to steps 3-4: Adenosyl cobyrinate hexaamide => Adenosyl cobinamide phosphate. Adenosyl cobyrinate hexaamide + D-1-Aminopropan-2-ol O-phosphate + ATP <=> Adenosyl cobinamide phosphate + ADP + Orthophosphate (R06529, EC 6.3.1.10). Catalysed by cobalamin biosynthesis protein CobC: CWB41_06610; adenosylcobinamide-phosphate synthase: cobD.
(5) Adenosyl cobinamide phosphate => Adenosine-GDP-cobinamide. Adenosyl cobinamide phosphate + GTP <=> Adenosine-GDP-cobinamide + Diphosphate (R05222, EC 2.7.7.62). Catalysed by adenosylcobinamide kinase / adenosylcobinamide-phosphate guanylyltransferase: CWB41_06275.
(6) New starting compound: Dimethylbenzimidazole => N1-(5-Phospho-alpha-D-ribosyl)-5,6-dimethylbenzimidazole. Nicotinate D-ribonucleotide + Dimethylbenzimidazole <=> Nicotinate + N1-(5-Phospho-alpha-D-ribosyl)-5,6-dimethylbenzimidazole + H+ (R04148, EC 2.4.2.21). Catalysed by nicotinate-nucleotide--dimethylbenzimidazole phosphoribosyltransferase: cobT (CWB41_14295).
(7) N1-(5-Phospho-alpha-D-ribosyl)-5,6-dimethylbenzimidazole => alpha-Ribazole. Reaction R04594. No gene is listed for this step.
(8) Adenosine-GDP-cobinamide + alpha-Ribazole => Cobamide coenzyme. Cobamide coenzyme + GMP <=> Adenosine-GDP-cobinamide + alpha-Ribazole (R05223, EC 2.7.8.26). Catalysed by adenosylcobinamide-GDP ribazoletransferase: cobS (CWB41_15525).

[Riboflavin biosynthesis, plants and bacteria, GTP => riboflavin/FMN/FAD (module M00125, partly present)]
(1) GTP => 2,5-Diamino-6-(5-phospho-D-ribosylamino)pyrimidin-4(3H)-one. GTP + 4 H2O <=> Formate + 2,5-Diamino-6-(5-phospho-D-ribosylamino)pyrimidin-4(3H)-one + 2 Orthophosphate (R00425, EC 3.5.4.25). Catalysed by 3,4-dihydroxy 2-butanone 4-phosphate synthase / GTP cyclohydrolase II: ribB (CWB41_15365).
(2) 2,5-Diamino-6-(5-phospho-D-ribosylamino)pyrimidin-4(3H)-one => 5-Amino-6-(5'-phosphoribosylamino)uracil. 2,5-Diamino-6-(5-phospho-D-ribosylamino)pyrimidin-4(3H)-one + H2O <=> 5-Amino-6-(5'-phosphoribosylamino)uracil + Ammonia (R03459, EC 3.5.4.26). Catalysed by diaminohydroxyphosphoribosylaminopyrimidine deaminase / 5-amino-6-(5-phosphoribosylamino)uracil reductase: ribD (CWB41_10315).
(3) 5-Amino-6-(5'-phosphoribosylamino)uracil => 5-Amino-6-(5'-phospho-D-ribitylamino)uracil. 5-Amino-6-(5'-phospho-D-ribitylamino)uracil + NADP+ <=> 5-Amino-6-(5'-phosphoribosylamino)uracil + NADPH + H+ (R03458, EC 1.1.1.193). Catalysed by diaminohydroxyphosphoribosylaminopyrimidine deaminase / 5-amino-6-(5-phosphoribosylamino)uracil reductase: ribD.
(4) 5-Amino-6-(5'-phospho-D-ribitylamino)uracil => 5-Amino-6-(1-D-ribitylamino)uracil. Reaction R07280. No gene is listed for this step.
(5) New starting compound: D-Ribulose 5-phosphate => L-3,4-Dihydroxybutan-2-one 4-phosphate. D-Ribulose 5-phosphate <=> L-3,4-Dihydroxybutan-2-one 4-phosphate + Formate (R07281, EC 4.1.99.12). Catalysed by 3,4-dihydroxy 2-butanone 4-phosphate synthase / GTP cyclohydrolase II: ribB.
(6) 5-Amino-6-(1-D-ribitylamino)uracil + L-3,4-Dihydroxybutan-2-one 4-phosphate => 6,7-Dimethyl-8-(D-ribityl)lumazine. 5-Amino-6-(1-D-ribitylamino)uracil + L-3,4-Dihydroxybutan-2-one 4-phosphate <=> 6,7-Dimethyl-8-(D-ribityl)lumazine + 2 H2O + Orthophosphate (R04457, EC 2.5.1.78). Catalysed by 6,7-dimethyl-8-ribityllumazine synthase: ribH (CWB41_10330).
(7) 6,7-Dimethyl-8-(D-ribityl)lumazine => Riboflavin. 2 6,7-Dimethyl-8-(D-ribityl)lumazine <=> Riboflavin + 5-Amino-6-(1-D-ribitylamino)uracil (R00066, EC 2.5.1.9). Catalysed by riboflavin synthase: CWB41_10320.
(8) Riboflavin => FMN. ATP + Riboflavin <=> ADP + FMN (R00549, EC 2.7.1.26). Catalysed by riboflavin kinase / FMN adenylyltransferase: CWB41_09560.
